Path2Models BMID000000140580: Reactions with no subsystem (part 3 of 6)
Organism: Bacillus cereus (strain G9842)
757 reactions and 702 genes.

reaction | equation | compartment | EC | gene rule | PMID
MNXR57540_i | H(+) + S-adenosyl-L-homocysteine + N1-methylguanine37 in tRNA <-> guanine37 in tRNA + S-adenosyl-L-methionine | intracellular | 2.1.1.228 | MetaCyc_GI5L_3961_MONOMER | -
MNXR8095_i: S-adenosyl-L-methionine:fluoride adenosyltransferase | 5'-deoxy-5'-fluoroadenosine + L-methionine zwitterion <-> S-adenosyl-L-methionine + fluoride | intracellular | 2.5.1.63 | - | -
MNXR24845_i | S-adenosyl-L-homocysteine + N7-methylguanine46 in tRNA <-> guanine46 in tRNA + S-adenosyl-L-methionine | intracellular | 2.1.1.33 | MetaCyc_GI5L_4826_MONOMER | -
MNXR24277_i | S-adenosyl-L-homocysteine + a methylated ribosomal protein L11 <-> S-adenosyl-L-methionine + a non-methylated ribosomal protein L11 | intracellular | - | MetaCyc_GI5L_4448_MONOMER | -
MNXR24120_i | 2 H(+) + an epoxyqueuosine34 in tRNA + adenine + L-methionine zwitterion <-> a 7-aminomethyl-7-deazaguanosine34 in tRNA + S-adenosyl-L-methionine | intracellular | 2.4.99.17 | MetaCyc_GI5L_4555_MONOMER | -
MNXR63854_i | 7-ammoniomethyl-7-deazaguanine + a guanine34 in tRNA <-> a 7-aminomethyl-7-deazaguanosine34 in tRNA + guanine | intracellular | 2.4.2.29 | MetaCyc_GI5L_4554_MONOMER | -
MNXR24172_i | H2O + guanosine <-> aldehydo-D-ribose + guanine | intracellular | 3.2.2.1 | - | -
MNXR20082_i | H2O + adenosine <-> adenine + aldehydo-D-ribose | intracellular | 3.2.2.7 | - | -
MNXR5507_i | H2O + cytidine <-> aldehydo-D-ribose + cytosine | intracellular | 3.2.2.- | - | -
MNXR24255_i | beta-D-ribose <-> aldehydo-D-ribose | intracellular | - | - | -
MNXR22786_i | H(+) + ribose-1-arsenate + dihydrolipoate <-> lipoate + aldehydo-D-ribose + arsenite(1-) | intracellular | - | MetaCyc_GI5L_3210_MONOMER | -
MNXR6175_i | H2O + uridine <-> uracil + aldehydo-D-ribose | intracellular | 3.2.2.3 | - | -
MNXR62118_i | H(+) + ADP + D-ribose 5-phosphate <-> aldehydo-D-ribose + ATP | intracellular | 2.7.1.15 | MetaCyc_GI5L_655_MONOMER | -
MNXR24137_i | uracil + an AP(apurinic or apyrimidinic) site created by glycosylic bond cleavage <-> a DNA with uracil | intracellular | 3.2.2.27 | MetaCyc_GI5L_1522_MONOMER or MetaCyc_GI5L_5523_MONOMER | -
MNXR24028_i | H2O + arsenite(1-) + an oxidized glutaredoxin <-> a reduced glutaredoxin + arsenate(2-) | intracellular | 1.20.4.1 | MetaCyc_GI5L_3210_MONOMER | -
MNXR37677_i | purine ribonucleoside + arsenate(2-) <-> ribose-1-arsenate + purine nucleobase | intracellular | 2.4.2.1 | MetaCyc_GI5L_1456_MONOMER or MetaCyc_GI5L_4216_MONOMER | -
RXN-14029 | a purine 2'-deoxyribonucleoside: + phosphate <-> purine nucleobase + 2-deoxy-alpha-D-ribose 1-phosphate(2-) | intracellular | - | MetaCyc_GI5L_1456_MONOMER or MetaCyc_GI5L_4216_MONOMER | -
MNXR37237_i | purine ribonucleoside + phosphate <-> alpha-D-ribose 1-phosphate(2-) + purine nucleobase | intracellular | 2.4.2.1 | MetaCyc_GI5L_1456_MONOMER or MetaCyc_GI5L_4216_MONOMER | -
MNXR62083_i | H(+) + pyrimidine nucleoside + phosphate <-> alpha-D-ribose 1-phosphate(2-) + pyrimidine nucleobase | intracellular | 2.4.2.2 | MetaCyc_GI5L_1828_MONOMER or MetaCyc_GI5L_4215_MONOMER | -
MNXR24114_i | H(+) + an apo glycine-cleavage complex H protein + lipoate + ATP <-> diphosphate(3-) + AMP + a [glycine-cleavage complex H protein] N6-lipoyl-L-lysine | intracellular | 2.7.7.63 | MetaCyc_GI5L_1102_MONOMER or MetaCyc_GI5L_4341_MONOMER or MetaCyc_GI5L_5511_MONOMER | -
MNXR23378_i | H(+) + NADH(2-) + a [glycine-cleavage complex H protein] N6-lipoyl-L-lysine <-> a [glycine-cleavage complex H protein] N6-dihydrolipoyl-L-lysine + NAD(+) | intracellular | 1.8.1.4 | - | -
MNXR20390_i | a [glycine-cleavage complex H protein] N6-aminomethyldihydrolipoyl-L-lysine + (6S)-5,6,7,8-tetrahydrofolate <-> a [glycine-cleavage complex H protein] N6-dihydrolipoyl-L-lysine + NH4(+) + (6R)-5,10-methylenetetrahydrofolate | intracellular | 2.1.2.10 | MetaCyc_GI5L_4354_MONOMER | -
MNXR18591_i: R09093 | (6R)-5,10-methylenetetrahydrofolate + H2O <-> formaldehyde + (6S)-5,6,7,8-tetrahydrofolate | intracellular | - | - | -
MNXR4427_i: methanol:hydrogen-peroxide oxidoreductase | 2 H2O + formaldehyde <-> methanol + hydrogen peroxide | intracellular | 1.11.1.21, 1.11.1.6, 1.11.1.7 | BCG9842_B0344 or BCG9842_B2220 or BCG9842_B4132 or BCG9842_B4438 | -
MNXR63976_i | H2O + methyl β-D-glucoside 6-phosphate <-> methanol + beta-D-glucose 6-phosphate(2-) | intracellular | 3.2.1.86 | MetaCyc_GI5L_5324_MONOMER | -
MNXR61839_i | H2O + 6-phosphonato-beta-D-glucosyl-(1->4)-D-glucose(2-) <-> beta-D-glucose + beta-D-glucose 6-phosphate(2-) | intracellular | 3.2.1.86 | MetaCyc_GI5L_5324_MONOMER | -
MNXR24841_i | H2O + alpha,alpha-trehalose 6-phosphate(2-) <-> beta-D-glucose + beta-D-glucose 6-phosphate(2-) | intracellular | 3.2.1.93 | MetaCyc_GI5L_627_MONOMER | -
MNXR19762_i | beta-D-glucose + a debranched limit dextrin <-> a limit dextrin with short branches + H2O | intracellular | 3.2.1.33 | - | -
MNXR63669_i | limit dextrin <-> a limit dextrin with short branches | intracellular | 2.4.1.25 | - | -
MNXR39730_i | beta-D-glucose + alpha-maltotetraose <-> alpha-maltotriose + beta-maltose | intracellular | 2.4.1.25 | - | -
MNXR61672_i | starch + H2O <-> glucose + beta-maltose | intracellular | 3.2.1.1 | MetaCyc_GI5L_1157_MONOMER or MetaCyc_GI5L_4140_MONOMER or MetaCyc_GI5L_3509_MONOMER | -
MNXR37180_i | CoA + 1-O-acetylmaltose <-> acetyl-CoA(4-) + beta-maltose | intracellular | 2.3.1.79 | MetaCyc_GI5L_3395_MONOMER or MetaCyc_GI5L_4786_MONOMER | -
MNXR39720_i | H2O + alpha-maltotriose <-> beta-maltose + alpha-D-glucose | intracellular | 3.2.1.20 | MetaCyc_GI5L_4140_MONOMER | -
MNXR62565_i | starch + H2O <-> D-glucopyranose + linear maltodextrin + beta-maltose | intracellular | 3.2.1.- | MetaCyc_GI5L_1157_MONOMER or MetaCyc_GI5L_4140_MONOMER | -
MNXR61690_i | alpha,alpha-trehalose + linear maltodextrin <-> a maltooligosyl-trehalose | intracellular | 3.2.1.141 | MetaCyc_GI5L_1157_MONOMER or MetaCyc_GI5L_4140_MONOMER | -
MNXR61837_i | linear maltodextrin <-> a maltooligosyl-trehalose | intracellular | 5.4.99.15 | - | -
MNXR63227_i | H2O + glycogen <-> linear maltodextrin | intracellular | 3.2.1.68 | - | -
MNXR59286_i: 1,4-alpha-D-Glucan:orthophosphate alpha-D-glucosyltransferase | linear maltodextrin + phosphate <-> linear maltodextrin + alpha-D-glucose 1-phosphate(2-) | intracellular | 2.4.1.1 | MetaCyc_GI5L_5280_MONOMER or MetaCyc_GI5L_5007_MONOMER | -
MNXR61973_i | limit dextrin + alpha-D-glucose 1-phosphate(2-) <-> glycogen + phosphate | intracellular | 2.4.1.1 | MetaCyc_GI5L_5280_MONOMER or MetaCyc_GI5L_5007_MONOMER | -
MNXR61970_i | alpha-D-glucose <-> glycogen | intracellular | 2.4.1.18 | MetaCyc_GI5L_5011_MONOMER | -
MNXR37145_i | alpha-maltotetraose + alpha-D-glucose 1-phosphate(2-) <-> glycogen + phosphate | intracellular | 2.4.1.1 | MetaCyc_GI5L_5280_MONOMER or MetaCyc_GI5L_5007_MONOMER | -
MNXR22897_i | glycogen <-> a glucosylated glycogenin | intracellular | 2.4.1.18 | - | -
MNXR37629_i | a long-linear glucan + phosphate <-> a long-linear glucan + alpha-D-glucose 1-phosphate(2-) | intracellular | 2.4.1.1 | MetaCyc_GI5L_5280_MONOMER or MetaCyc_GI5L_5007_MONOMER | -
MNXR22480_i | H2O + a long-linear glucan <-> a short glucan | intracellular | 3.2.1.1 | MetaCyc_GI5L_1157_MONOMER or MetaCyc_GI5L_4140_MONOMER or MetaCyc_GI5L_3509_MONOMER | -
MNXR22479_i | a large-branched glucan + H2O <-> a long-linear glucan | intracellular | 3.2.1.41 | MetaCyc_GI5L_2721_MONOMER or MetaCyc_GI5L_4829_MONOMER | -
MNXR37560_i | a linear malto-oligosaccharide + phosphate <-> a linear malto-oligosaccharide + alpha-D-glucose 1-phosphate(2-) | intracellular | 2.4.1.1 | MetaCyc_GI5L_5280_MONOMER or MetaCyc_GI5L_5007_MONOMER | -
MNXR37839_i | alpha-D-glucose 1-phosphate(2-) <-> a debranched limit dextrin + phosphate | intracellular | 2.4.1.1 | MetaCyc_GI5L_5280_MONOMER or MetaCyc_GI5L_5007_MONOMER | -
MNXR63884_i | H2O + limit dextrin <-> alpha-maltotetraose + a debranched limit dextrin | intracellular | 3.2.1.33 | - | -
MNXR39737_i | alpha-maltotriose + alpha-D-glucose 1-phosphate(2-) <-> alpha-maltotetraose + phosphate | intracellular | 2.4.1.1 | MetaCyc_GI5L_5280_MONOMER or MetaCyc_GI5L_5007_MONOMER | -
MNXR33042_i: D-Glucose-1-phosphate phosphohydrolase | H2O + alpha-D-glucose 1-phosphate(2-) <-> D-glucopyranose + phosphate | intracellular | 3.1.3.10 | - | -
MNXR37313_i | beta-D-glucose 1-phosphate(2-) <-> alpha-D-glucose 1-phosphate(2-) | intracellular | - | - | -
MNXR63885_i | phosphate + alpha-D-glucose <-> alpha-D-glucose 1-phosphate(2-) + alpha-D-glucose | intracellular | 2.4.1.1 | MetaCyc_GI5L_5280_MONOMER or MetaCyc_GI5L_5007_MONOMER | -
MNXR61972_i | ADP + alpha-D-glucose <-> ADP-D-glucose + alpha-D-glucose | intracellular | 2.4.1.21 | MetaCyc_GI5L_5008_MONOMER | -
MNXR61869_i | H2O + alpha-D-glucose <-> alpha-maltopentaose + alpha-D-glucose | intracellular | 3.2.1.1 | MetaCyc_GI5L_1157_MONOMER or MetaCyc_GI5L_4140_MONOMER or MetaCyc_GI5L_3509_MONOMER | -
MNXR61734_i | H2O + alpha-D-glucose <-> alpha-maltohexaose + alpha-D-glucose | intracellular | 3.2.1.1, 3.2.1.98 | MetaCyc_GI5L_1157_MONOMER or MetaCyc_GI5L_4140_MONOMER or MetaCyc_GI5L_3509_MONOMER | -
MNXR63373_i | alpha-D-glucose <-> starch | intracellular | 2.4.1.18 | MetaCyc_GI5L_5011_MONOMER | -
MNXR22478_i | starch + H2O <-> a large-branched glucan | intracellular | 3.2.1.1 | MetaCyc_GI5L_1157_MONOMER or MetaCyc_GI5L_4140_MONOMER or MetaCyc_GI5L_3509_MONOMER | -
MNXR9151_i: 2-amino-4-ketopentanoate thiolase | CoA + 2-amino-4-oxopentanoic acid zwitterion <-> D-alanine zwitterion + acetyl-CoA(4-) | intracellular | 2.3.1.- | - | -
MNXR8067_i: Acetyl-CoA:kanamycin-B N6'-acetyltransferase | H(+) + CoA + N(6')-acetylkanamycin B(4+) <-> acetyl-CoA(4-) + kanamycin B(5+) | intracellular | 2.3.1.82 | MetaCyc_GI5L_2475_MONOMER | -
MNXR56842_i: Acetyl-CoA:2-deoxystreptamine-antibiotic N3'-acetyltransferase | CoA + N(3')-acetyl-2-deoxystreptamine antibiotic <-> a 2-deoxystreptamine antibiotic + acetyl-CoA(4-) | intracellular | 2.3.1.81 | MetaCyc_GI5L_2967_MONOMER | -
MNXR62395_i | H(+) + acetyl-CoA(4-) + malonyl-CoA <-> CoA + CO(2) + acetoacetyl-CoA | intracellular | 2.3.1.194 | MetaCyc_GI5L_2470_MONOMER | -
MNXR61848_i | diphosphate(3-) + AMP + acetoacetyl-CoA <-> CoA + acetoacetate + ATP | intracellular | 6.2.1.16 | MetaCyc_GI5L_2470_MONOMER | -
MNXR61623_i | acetoacetate + butanoyl-CoA <-> butyrate + acetoacetyl-CoA | intracellular | 2.8.3.9 | MetaCyc_GI5L_2230_MONOMER | -
MNXR64155_i | acetoacetate + succinyl-CoA <-> succinate(2-) + acetoacetyl-CoA | intracellular | 2.8.3.5 | - | -
MNXR61851_i | CoA + acetoacetyl-CoA <-> 2 acetyl-CoA(4-) | intracellular | 2.3.1.9 | MetaCyc_GI5L_3685_MONOMER or MetaCyc_GI5L_4150_MONOMER or MetaCyc_GI5L_5152_MONOMER or MetaCyc_GI5L_5468_MONOMER | -
MNXR1597_i | H(+) + CoA + N(1)-acetylsperminium(3+) <-> acetyl-CoA(4-) + spermine(4+) | intracellular | 2.3.1.57, 2.6.1.29 | MetaCyc_GI5L_1992_MONOMER or MetaCyc_GI5L_5225_MONOMER | -
MNXR4886_i | H(+) + CoA + N(1)-acetylspermidine <-> spermidine(3+) + acetyl-CoA(4-) | intracellular | 2.3.1.57 | MetaCyc_GI5L_5225_MONOMER | -
MNXR20296_i | H(+) + CoA + Aliphatic-N-Acetyl-Diamines <-> an aliphatic α,ω-diamine + acetyl-CoA(4-) | intracellular | 2.3.1.57 | MetaCyc_GI5L_1992_MONOMER or MetaCyc_GI5L_5225_MONOMER | -
MNXR35737_i: Acyl-CoA:beta-D-galactoside 6-acetyltransferase | CoA + 6-O-acetyl-beta-D-galactoside <-> acetyl-CoA(4-) + a beta-D-galactoside | intracellular | 2.3.1.18 | MetaCyc_GI5L_1899_MONOMER | -
MNXR20687_i | acetoacetate + L-3-aminobutanoyl-CoA(3-) <-> acetyl-CoA(4-) + (5S)-5-amino-3-oxohexanoic acid zwitterion | intracellular | - | - | -
MNXR62028_i | CoA + 2-methylacetoacetyl-CoA(4-) <-> acetyl-CoA(4-) + propanoyl-CoA | intracellular | 2.3.1.9 | MetaCyc_GI5L_3685_MONOMER or MetaCyc_GI5L_4150_MONOMER or MetaCyc_GI5L_5152_MONOMER or MetaCyc_GI5L_5468_MONOMER | -
MNXR61478_i | H2O + oxaloacetate + propanoyl-CoA <-> H(+) + CoA + (2S,3S)-2-methylcitrate(3-) | intracellular | 2.3.3.5 | MetaCyc_GI5L_2267_MONOMER | -
MNXR34061_i | H2O + trans-2-methylaconitate <-> (2S,3S)-2-methylcitrate(3-) | intracellular | 4.2.1.117 | MetaCyc_GI5L_2268_MONOMER | -
MNXR33677_i | (Z)-but-2-ene-1,2,3-tricarboxylate + H2O <-> (2S,3S)-2-methylcitrate(3-) | intracellular | 4.2.1.79 | MetaCyc_GI5L_2268_MONOMER | -
MNXR62077_i | diphosphate(3-) + AMP + propanoyl-CoA <-> CoA + ATP + propionate | intracellular | 6.2.1.17 | MetaCyc_GI5L_2470_MONOMER | -
MNXR62625_i | CoA + β-ketovaleryl-CoA <-> acetyl-CoA(4-) + propanoyl-CoA | intracellular | 2.3.1.9 | MetaCyc_GI5L_3685_MONOMER or MetaCyc_GI5L_4150_MONOMER or MetaCyc_GI5L_5152_MONOMER or MetaCyc_GI5L_5468_MONOMER | -
MNXR61853_i | CoA + a [methyl-Co(III) corrinoid Fe-S protein] + carbon monoxide <-> acetyl-CoA(4-) + a [Co(I) corrinoid Fe-S protein] | intracellular | 2.3.1.169 | MetaCyc_GI5L_4770_MONOMER | -
MNXR21692_i | H(+) + CoA + Nβ-acetylstreptothricin F <-> acetyl-CoA(4-) + streptothricin F | intracellular | - | MetaCyc_GI5L_3203_MONOMER | -
MNXR7792_i: Acetyl-CoA:chloramphenicol O3-acetyltransferase | CoA + chloramphenicol 3-acetate <-> acetyl-CoA(4-) + chloramphenicol | intracellular | 2.3.1.28 | MetaCyc_GI5L_2320_MONOMER or MetaCyc_GI5L_2396_MONOMER | -
MNXR63950_i | CoA + 3-oxo-5,6-dehydrosuberyl-CoA <-> acetyl-CoA(4-) + 2,3-dehydroadipyl-CoA | intracellular | 2.3.1.16, 2.3.1.n11 | MetaCyc_GI5L_5152_MONOMER | -
MNXR63951_i | H2O + 2,3-dehydroadipyl-CoA <-> 3-hydroxyadipyl-CoA | intracellular | 4.2.1.17 | MetaCyc_GI5L_892_MONOMER or MetaCyc_GI5L_2468_MONOMER or MetaCyc_GI5L_4649_MONOMER or MetaCyc_GI5L_5153_MONOMER | -
MNXR61852_i | H(+) + ADP + phosphate + malonyl-CoA <-> acetyl-CoA(4-) + ATP + bicarbonate | intracellular | 6.4.1.2 | MetaCyc_GI5L_2465_MONOMER or MetaCyc_GI5L_2466_MONOMER or MetaCyc_GI5L_4316_MONOMER or MetaCyc_GI5L_4315_MONOMER or MetaCyc_GI5L_4724_MONOMER or MetaCyc_GI5L_4725_MONOMER | -
MNXR20175_i | H(+) + a carboxylated-biotinylated [BCCP dimer] + ADP + phosphate <-> ATP + bicarbonate + a biotinylated [BCCP dimer] | intracellular | 6.3.4.14 | MetaCyc_GI5L_2465_MONOMER | -
MNXR1067_i: R07641 | 2 H(+) + carbamoyl phosphate(2-) + 2 ADP + phosphate <-> NH4(+) + 2 ATP + bicarbonate | intracellular | 6.3.4.16, 6.3.5.5 | MetaCyc_GI5L_4008_MONOMER or MetaCyc_GI5L_4007_MONOMER | -
MNXR61515_i | an alkylamine + a [protein]-L-glutamine <-> NH4(+) + a protein-N5-alkylglutamine | intracellular | 2.3.2.13 | MetaCyc_GI5L_4086_MONOMER | -
MNXR37222_i | 4 H(+) + H2O + 4 porphobilinogen(1-) <-> 4 H(+) + 4 NH4(+) + hydroxymethylbilane | intracellular | 2.5.1.61 | MetaCyc_GI5L_4600_MONOMER | -
MNXR32575_i | H2O + uroporphyrinogen III(8-) <-> hydroxymethylbilane | intracellular | 4.2.1.75 | MetaCyc_GI5L_2113_MONOMER or MetaCyc_GI5L_4599_MONOMER | -
RXN-14033 | alpha-aminobutyric acid + H2O <-> 2-oxobutanoate + NH4(+) + 2 H(+) | intracellular | - | MetaCyc_GI5L_4779_MONOMER | -
MNXR24226_i | H(+) + NH4(+) <-> NH4(+) | intracellular | - | - | -
MNXR1423_i: D-alanine:oxygen oxidoreductase (deaminating) | NH4(+) + hydrogen peroxide + pyruvate <-> D-alanine zwitterion + H2O + dioxygen | intracellular | 1.4.3.19, 1.4.3.3 | MetaCyc_GI5L_2827_MONOMER or MetaCyc_GI5L_748_MONOMER | -
MNXR21182_i | 4 H2O + 2 a peptidoglycan dimer (mycobacteria) <-> H(+) + a peptidoglycan with D,D cross-links (mycobacteria) + 4 D-alanine zwitterion + ω, mono-trans,octa-cis-decaprenyl diphosphate | intracellular | - | MetaCyc_GI5L_2264_MONOMER | -
MNXR21372_i | H(+) + ω, mono-trans,octa-cis-decaprenyl diphosphate + a peptidoglycan dimer (mycobacteria) <-> 2 N-acetylglucosamine--N-acetylmuramyl-(pentapeptide) pyrophosphoryl-decaprenol | intracellular | 2.4.1.- | - | -
MNXR62270_i | H(+) + N-acetylglucosamine--N-acetylmuramyl-(pentapeptide) pyrophosphoryl-decaprenol + UDP <-> N-acetylmuramoyl-pentapeptide-diphospho-decaprenol + UDP-N-acetyl-alpha-D-glucosamine(2-) | intracellular | 2.4.1.227 | MetaCyc_GI5L_3817_MONOMER or MetaCyc_GI5L_4031_MONOMER or MetaCyc_GI5L_4386_MONOMER | -
MNXR62269_i | UDP-N-acetylmuramoyl-L-alanyl-D-glutamyl-6-carboxy-L-lysyl-D-alanyl-D-alanine + trans,octacis-decaprenyl phosphate <-> N-acetylmuramoyl-pentapeptide-diphospho-decaprenol + UMP(2-) | intracellular | 2.7.8.- | MetaCyc_GI5L_4034_MONOMER | -
MNXR39721_i: UDP-N-acetyl-D-glucosamine:undecaprenyl-phosphate N-acetyl-D-glucosamine phosphotransferase | UDP-N-acetyl-alpha-D-glucosamine(2-) + ditrans,octacis-undecaprenyl phosphate <-> N-acetyl-D-glucosaminyldiphospho-ditrans,octacis-undecaprenol + UMP(2-) | intracellular | 2.7.8.33 | MetaCyc_GI5L_5318_MONOMER | -
MNXR37391_i | ditrans,octacis-undecaprenyl phosphate + UDP-N-acetylmuramoyl-L-alanyl-γ-D-glutamyl-L-lysyl-D-alanine <-> N-acetylmuramoyl-L-alanyl-γ-D-glutamyl-L-lysyl- D-alanyl-diphosphoundecaprenol + UMP(2-) | intracellular | 2.7.8.13 | MetaCyc_GI5L_4034_MONOMER | -
MNXR62354_i | H(+) + N-acetylmuramoyl-L-alanyl-D-glutamyl-L-lysyl-D-alanine-diphosphoundecaprenyl-N-acetylglucosamine + UDP <-> N-acetylmuramoyl-L-alanyl-γ-D-glutamyl-L-lysyl- D-alanyl-diphosphoundecaprenol + UDP-N-acetyl-alpha-D-glucosamine(2-) | intracellular | 2.4.1.227 | MetaCyc_GI5L_3817_MONOMER or MetaCyc_GI5L_4031_MONOMER or MetaCyc_GI5L_4386_MONOMER | -
MNXR61538_i | H(+) + UDP + N-acetyl-β-D-glucosaminyl-1,6-β-D-galactosyl-1,4-N-acetyl-D-glucosaminyl-[glycoprotein] <-> UDP-N-acetyl-alpha-D-glucosamine(2-) + β-D-galactosyl-1,4-N-acetyl-β-D-glucosaminyl-[glycoprotein] | intracellular | 2.4.1.150 | MetaCyc_GI5L_5355_MONOMER or MetaCyc_GI5L_5358_MONOMER | -
MNXR36198_i | UDP-N-acetylmuramoyl-L-alanyl-gamma-D-glutamyl-L-lysyl-D-alanyl-D-alanine(3-) + ditrans,octacis-undecaprenyl phosphate <-> undecaprenyldiphosphonato-N-acetylmuramoyl-L-alanyl-D-gamma-glutamyl-L-lysyl-D-alanyl-D-alanine + UMP(2-) | intracellular | 2.7.8.13 | MetaCyc_GI5L_4034_MONOMER | -
RXN-14025 | UMP(2-) + H2O <-> uridine + phosphate | intracellular | - | MetaCyc_GI5L_3181_MONOMER or MetaCyc_GI5L_3748_MONOMER or MetaCyc_GI5L_4230_MONOMER or MetaCyc_GI5L_4636_MONOMER or MetaCyc_GI5L_5128_MONOMER | -
MNXR14429_i | H(+) + 2 H(+) + UMP(2-) + 2 phosphate <-> UTP (3-) + 2 H2O | intracellular | 3.1.3.2, 3.6.1.29, 3.6.1.5 | - | -
MNXR56891_i: UDP-N-acetyl-D-mannosamine:N-acetyl-beta-D-glucosaminyldiphosphoundecaprenol beta-1,4-N-acetylmannosaminyltransferase | H(+) + UDP + N-acetyl-beta-D-mannosaminyl-(1->4)-N-acetyl-D-glucosaminyl undecaprenyl diphosphate <-> N-acetyl-D-glucosaminyldiphospho-ditrans,octacis-undecaprenol + UDP-N-acetyl-alpha-D-mannosamine | intracellular | 2.4.1.187 | MetaCyc_GI5L_2912_MONOMER | -
MNXR21181_i | 4 H2O + 2 a peptidoglycan dimer (mycobacteria) <-> H(+) + a peptidoglycan with L,D cross-links (mycobacteria) + 4 D-alanine zwitterion + ω, mono-trans,octa-cis-decaprenyl diphosphate | intracellular | - | - | -
MNXR60968_i: UDP-N-acetylmuramoyl-L-alanyl-D-glutamyl-6-carboxy-L-lysyl-D-alanyl-D-alanine carboxypeptidase | D-alanine zwitterion + UDP-N-acetylmuramoyl-L-alanyl-D-glutamyl-meso-2,6-diaminoheptanedioate-D-alanine(4-) <-> UDP-N-acetylmuramoyl-L-alanyl-D-glutamyl-6-carboxy-L-lysyl-D-alanyl-D-alanine + H2O | intracellular | 3.4.17.8 | MetaCyc_GI5L_1272_MONOMER or MetaCyc_GI5L_1462_MONOMER or MetaCyc_GI5L_1905_MONOMER or MetaCyc_GI5L_2028_MONOMER or MetaCyc_GI5L_2397_MONOMER or MetaCyc_GI5L_2478_MONOMER or MetaCyc_GI5L_2697_MONOMER or MetaCyc_GI5L_3179_MONOMER or MetaCyc_GI5L_3337_MONOMER or MetaCyc_GI5L_3581_MONOMER or MetaCyc_GI5L_4639_MONOMER or MetaCyc_GI5L_4990_MONOMER or MetaCyc_GI5L_5155_MONOMER or MetaCyc_GI5L_5514_MONOMER | -
MNXR35070_i | D-alanine zwitterion + UDP-N-acetylmuramoyl-L-alanyl-γ-D-glutamyl-L-lysyl-D-alanine <-> UDP-N-acetylmuramoyl-L-alanyl-gamma-D-glutamyl-L-lysyl-D-alanyl-D-alanine(3-) + H2O | intracellular | 3.4.17.14 | MetaCyc_GI5L_1272_MONOMER or MetaCyc_GI5L_1462_MONOMER or MetaCyc_GI5L_1905_MONOMER or MetaCyc_GI5L_2028_MONOMER or MetaCyc_GI5L_2397_MONOMER or MetaCyc_GI5L_2478_MONOMER or MetaCyc_GI5L_2697_MONOMER or MetaCyc_GI5L_3179_MONOMER or MetaCyc_GI5L_3337_MONOMER or MetaCyc_GI5L_3581_MONOMER or MetaCyc_GI5L_4639_MONOMER or MetaCyc_GI5L_4990_MONOMER or MetaCyc_GI5L_5155_MONOMER or MetaCyc_GI5L_5514_MONOMER | -
MNXR26369_i | H(+) + UDP-N-acetylmuramoyl-L-alanyl-gamma-D-glutamyl-L-lysyl-D-alanyl-D-alanine(3-) + ADP + phosphate <-> ATP + D-alanyl-D-alanine + UDP-N-acetylmuramoyl-L-alanyl-D-gamma-glutamyl-L-lysine(3-) | intracellular | 6.3.2.10 | MetaCyc_GI5L_247_MONOMER | -
MNXR62278_i | H(+) + a peptidoglycan with D,D cross-link (S. aureus) + 4 D-alanine zwitterion + Undecaprenyl diphosphate <-> 2 a peptidoglycan dimer (S. aureus) + 3 H2O | intracellular | 3.4.16.4 | MetaCyc_GI5L_1272_MONOMER or MetaCyc_GI5L_1462_MONOMER or MetaCyc_GI5L_1905_MONOMER or MetaCyc_GI5L_2028_MONOMER or MetaCyc_GI5L_2397_MONOMER or MetaCyc_GI5L_2478_MONOMER or MetaCyc_GI5L_2697_MONOMER or MetaCyc_GI5L_3179_MONOMER or MetaCyc_GI5L_3337_MONOMER or MetaCyc_GI5L_3581_MONOMER or MetaCyc_GI5L_4639_MONOMER or MetaCyc_GI5L_4990_MONOMER or MetaCyc_GI5L_5155_MONOMER or MetaCyc_GI5L_5514_MONOMER or MetaCyc_GI5L_14_MONOMER or MetaCyc_GI5L_4204_MONOMER | -
MNXR19851_i | D-alanine zwitterion + a N-acetylglucosamine--N-acetylmuramyl-(tetrapeptide) pyrophosphoryl-undecaprenol <-> a lipid II + H2O | intracellular | 3.4.16.4 | MetaCyc_GI5L_1272_MONOMER or MetaCyc_GI5L_1462_MONOMER or MetaCyc_GI5L_1905_MONOMER or MetaCyc_GI5L_2028_MONOMER or MetaCyc_GI5L_2397_MONOMER or MetaCyc_GI5L_2478_MONOMER or MetaCyc_GI5L_2697_MONOMER or MetaCyc_GI5L_3179_MONOMER or MetaCyc_GI5L_3337_MONOMER or MetaCyc_GI5L_3581_MONOMER or MetaCyc_GI5L_4639_MONOMER or MetaCyc_GI5L_4990_MONOMER or MetaCyc_GI5L_5155_MONOMER or MetaCyc_GI5L_5514_MONOMER or MetaCyc_GI5L_14_MONOMER or MetaCyc_GI5L_4204_MONOMER | -
MNXR62358_i | H(+) + a peptidoglycan with D,D cross-link (E. faecium) + 4 D-alanine zwitterion + Undecaprenyl diphosphate <-> 2 a peptidoglycan dimer (E. faeciums) + 3 H2O | intracellular | 3.4.16.4 | MetaCyc_GI5L_1272_MONOMER or MetaCyc_GI5L_1462_MONOMER or MetaCyc_GI5L_1905_MONOMER or MetaCyc_GI5L_2028_MONOMER or MetaCyc_GI5L_2397_MONOMER or MetaCyc_GI5L_2478_MONOMER or MetaCyc_GI5L_2697_MONOMER or MetaCyc_GI5L_3179_MONOMER or MetaCyc_GI5L_3337_MONOMER or MetaCyc_GI5L_3581_MONOMER or MetaCyc_GI5L_4639_MONOMER or MetaCyc_GI5L_4990_MONOMER or MetaCyc_GI5L_5155_MONOMER or MetaCyc_GI5L_5514_MONOMER or MetaCyc_GI5L_14_MONOMER or MetaCyc_GI5L_4204_MONOMER | -
MNXR62348_i | a peptidoglycan dimer (meso-diaminopimelate containing) + 2 H2O <-> a peptidoglycan with D,D cross-links (meso-diaminopimelate containing) + 2 D-alanine zwitterion + Undecaprenyl diphosphate | intracellular | 3.4.16.4 | MetaCyc_GI5L_1272_MONOMER or MetaCyc_GI5L_1462_MONOMER or MetaCyc_GI5L_1905_MONOMER or MetaCyc_GI5L_2028_MONOMER or MetaCyc_GI5L_2397_MONOMER or MetaCyc_GI5L_2478_MONOMER or MetaCyc_GI5L_2697_MONOMER or MetaCyc_GI5L_3179_MONOMER or MetaCyc_GI5L_3337_MONOMER or MetaCyc_GI5L_3581_MONOMER or MetaCyc_GI5L_4639_MONOMER or MetaCyc_GI5L_4990_MONOMER or MetaCyc_GI5L_5155_MONOMER or MetaCyc_GI5L_5514_MONOMER or MetaCyc_GI5L_14_MONOMER or MetaCyc_GI5L_4204_MONOMER | -
MNXR62356_i | H(+) + a peptidoglycan tetramer with L,D cross-links (L-lys-D-Asn-L-Lys) + 4 D-alanine zwitterion + Undecaprenyl diphosphate <-> 2 a peptidoglycan dimer (tetrapeptide) + 3 H2O | intracellular | 3.4.16.- | - | -
MNXR63920_i | H(+) + a peptidoglycan dimer (meso-diaminopimelate containing) + Undecaprenyl diphosphate <-> 2 N-acetylmuramoyl-L-alanyl-D-glutamyl-meso-2,6-diaminopimelyl-D-alanyl-D-alanine-diphosphoundecaprenyl-N-acetylglucosamine | intracellular | 2.4.1.129 | MetaCyc_GI5L_2264_MONOMER | -
MNXR61525_i | undecaprenyldiphosphonato-N-acetyl-(N-acetylglucosaminyl)muramoyl-L-alanyl-gamma-D-glutamyl-L-lysyl-D-alanyl-D-alanine + peptidoglycan <-> peptidoglycan + Undecaprenyl diphosphate | intracellular | 2.4.1.129 | MetaCyc_GI5L_2264_MONOMER | -
MNXR61806_i | H2O + peptidoglycan <-> N-acetylmuramate + a peptide | intracellular | 3.4.24.32, 3.5.1.28 | MetaCyc_GI5L_883_MONOMER or MetaCyc_GI5L_1486_MONOMER or MetaCyc_GI5L_2253_MONOMER or MetaCyc_GI5L_2812_MONOMER or MetaCyc_GI5L_2868_MONOMER or MetaCyc_GI5L_3292_MONOMER or MetaCyc_GI5L_3580_MONOMER or MetaCyc_GI5L_3695_MONOMER or MetaCyc_GI5L_3738_MONOMER or MetaCyc_GI5L_4817_MONOMER or MetaCyc_GI5L_5980_MONOMER or MetaCyc_GI5L_157_MONOMER | -
MNXR61767_i | H2O + a 5-oxoprolyl-peptide <-> a peptide + 5-oxo-L-prolinate | intracellular | 3.4.19.3, 3.4.19.6 | MetaCyc_GI5L_3119_MONOMER | -
MNXR61742_i | protein polypeptide chain <-> a peptide | intracellular | 3.4.11.15, 3.4.11.20, 3.4.11.21, 3.4.11.3, 3.4.11.6, 3.4.18.1, 3.4.21.-, 3.4.21.1, 3.4.21.10, 3.4.21.100, 3.4.21.102, 3.4.21.103, 3.4.21.106, 3.4.21.107, 3.4.21.108, 3.4.21.109, 3.4.21.112, 3.4.21.117, 3.4.21.118, 3.4.21.12, 3.4.21.19, 3.4.21.2, 3.4.21.20, 3.4.21.25, 3.4.21.26, 3.4.21.3, 3.4.21.34, 3.4.21.35, 3.4.21.36, 3.4.21.37, 3.4.21.39, 3.4.21.4, 3.4.21.48, 3.4.21.49, 3.4.21.50, 3.4.21.53, 3.4.21.57, 3.4.21.59, 3.4.21.61, 3.4.21.62, 3.4.21.63, 3.4.21.64, 3.4.21.65, 3.4.21.66, 3.4.21.67, 3.4.21.70, 3.4.21.71, 3.4.21.76, 3.4.21.78, 3.4.21.79, 3.4.21.80, 3.4.21.81, 3.4.21.82, 3.4.21.90, 3.4.21.91, 3.4.21.92, 3.4.21.93, 3.4.21.94, 3.4.21.96, 3.4.21.97, 3.4.21.99, 3.4.22.1, 3.4.22.10, 3.4.22.15, 3.4.22.16, 3.4.22.2, 3.4.22.25, 3.4.22.27, 3.4.22.3, 3.4.22.30, 3.4.22.31, 3.4.22.32, 3.4.22.33, 3.4.22.34, 3.4.22.35, 3.4.22.37, 3.4.22.38, 3.4.22.39, 3.4.22.41, 3.4.22.42, 3.4.22.43, 3.4.22.44, 3.4.22.46, 3.4.22.47, 3.4.22.48, 3.4.22.50, 3.4.22.51, 3.4.22.52, 3.4.22.6, 3.4.22.67, 3.4.22.7, 3.4.22.8, 3.4.23.1, 3.4.23.12, 3.4.23.16, 3.4.23.18, 3.4.23.19, 3.4.23.2, 3.4.23.20, 3.4.23.21, 3.4.23.22, 3.4.23.23, 3.4.23.24, 3.4.23.25, 3.4.23.26, 3.4.23.28, 3.4.23.29, 3.4.23.3, 3.4.23.30, 3.4.23.31, 3.4.23.32, 3.4.23.34, 3.4.23.40, 3.4.23.41, 3.4.23.42, 3.4.23.44, 3.4.23.47, 3.4.23.49, 3.4.23.5, 3.4.24.1, 3.4.24.11, 3.4.24.12, 3.4.24.15, 3.4.24.17, 3.4.24.18, 3.4.24.20, 3.4.24.21, 3.4.24.22, 3.4.24.23, 3.4.24.24, 3.4.24.25, 3.4.24.26, 3.4.24.27, 3.4.24.28, 3.4.24.29, 3.4.24.30, 3.4.24.31, 3.4.24.33, 3.4.24.34, 3.4.24.35, 3.4.24.36, 3.4.24.37, 3.4.24.38, 3.4.24.39, 3.4.24.40, 3.4.24.41, 3.4.24.42, 3.4.24.43, 3.4.24.44, 3.4.24.45, 3.4.24.46, 3.4.24.47, 3.4.24.48, 3.4.24.49, 3.4.24.50, 3.4.24.51, 3.4.24.52, 3.4.24.53, 3.4.24.54, 3.4.24.6, 3.4.24.60, 3.4.24.61, 3.4.24.62, 3.4.24.63, 3.4.24.65, 3.4.24.66, 3.4.24.67, 3.4.24.69, 3.4.24.72, 3.4.24.73, 3.4.24.74, 3.4.24.78, 3.4.24.81, 3.4.24.83, 3.4.24.85, 3.4.25.1, 5.3.4.1 | MetaCyc_GI5L_2487_MONOMER or MetaCyc_GI5L_3660_MONOMER or MetaCyc_GI5L_5600_MONOMER or MetaCyc_GI5L_4457_MONOMER or MetaCyc_GI5L_3950_MONOMER or MetaCyc_GI5L_1945_MONOMER or MetaCyc_GI5L_4606_MONOMER or MetaCyc_GI5L_3887_MONOMER or MetaCyc_GI5L_2779_MONOMER or MetaCyc_GI5L_3862_MONOMER or MetaCyc_GI5L_5268_MONOMER or MetaCyc_GI5L_182_MONOMER or MetaCyc_GI5L_2976_MONOMER or MetaCyc_GI5L_5770_MONOMER | -